AGORA2 Cutibacterium acnes HL060PA1: Glutamate metabolism
Organism: Cutibacterium acnes HL060PA1
11 reactions and 17 genes.

1. D-Glutamate hydro-lyase (cyclizing)
   D-Glutamate ⇌ 5-Oxo-D-proline + H2O  (cytosol)
   Genes: HMPREF9582_RS11600

2. glutamate racemase, EC 5.1.1.3
   D-Glutamate ⇌ L-glutamate  (cytosol)
   Genes: (WP_002532742.1 or HMPREF9582_RS03880) or (WP_002532828.1 or HMPREF9582_RS01835)
   MetaNetX MNXR31606

3. L-Alanine Transaminase, EC 2.6.1.2
   2-Oxoglutarate + L-alanine ⇌ L-glutamate + Pyruvate  (cytosol)
   Rhea 19456; KEGG R00258; MetaNetX MNXR95698

4. ATP:L-glutamate 1-phosphotransferase
   ATP + L-glutamate + H+ ⇌ ADP + L-Glutamyl 1-phosphate  (cytosol)
   Genes: WP_002528903.1 or WP_032501724.1 or HMPREF9582_RS02630

5. Glutamine Synthetase, EC 6.3.1.2
   ATP + L-glutamate + Ammonium → ADP + L-glutamine + H+ + phosphate  (cytosol)
   Genes: WP_002521910.1 or (HMPREF9582_RS03585 or HMPREF9582_RS03560)
   Rhea 16172; KEGG R00253; MetaNetX MNXR100024

6. glutaminase, EC 1.4.1.13, 1.4.7.1, 3.5.1.2, 3.5.1.38, 4.3.3.6, 6.3.4.2, 6.3.5.2, 6.3.5.4, 6.3.5.5
   L-glutamine + H2O → L-glutamate + Ammonium  (cytosol)
   Genes: HMPREF9582_RS10240
   Rhea 15892; KEGG R00256; MetaNetX MNXR100030

7. glutamate dehydrogenase (NAD), EC 1.4.1.4
   L-glutamate + H2O + NAD+ → 2-Oxoglutarate + H+ + NADH + Ammonium  (cytosol)
   Genes: HMPREF9582_RS00395
   MetaNetX MNXR82979

8. glutamate dehydrogenase (NADP), EC 1.4.1.4
   L-glutamate + H2O + NADP+ ⇌ 2-Oxoglutarate + H+ + NADPH + Ammonium  (cytosol)
   Genes: HMPREF9582_RS09780
   MetaNetX MNXR82980

9. L-Glutamate:NADP+ oxidoreductase (transaminating), EC 1.4.1.13
   2 L-glutamate + NADP+ ⇌ 2-Oxoglutarate + L-glutamine + H+ + NADPH  (cytosol)
   Genes: HMPREF9582_RS01270 and HMPREF9582_RS01275
   MetaNetX MNXR31609

10. 1-pyrroline-5-carboxylate dehydrogenase, EC 1.5.1.12
   1-Pyrroline-5-carboxylate + 2 H2O + NAD+ → L-glutamate + H+ + NADH  (cytosol)
   Genes: HMPREF9582_RS03350
   MetaNetX MNXR69619

11. 1-pyrroline-5-carboxylate dehydrogenase, EC 1.5.1.12
   L-Glutamate 5-semialdehyde + H2O + NAD+ → L-glutamate + 2 H+ + NADH  (cytosol)
   Genes: HMPREF9582_RS03350
   MetaNetX MNXR32297